One subsystem of modelKMX_PH20 (edkerk/pcSecYeastSpecies), a genome-scale metabolic model of an organism or community that the file does not name: 21473 reactions and 269 genes (part 35 of 102).
The model file names no subsystems; reactions are grouped by the subsystem or pathway that their identifiers have in BiGG, VMH, KEGG or MetaCyc, so a group may be only a fragment of its pathway.

- H2O[endoplasmic reticulum] + GTP [endoplasmic reticulum] + KLMA_20353_M8 [endoplasmic reticulum] -> H+[endoplasmic reticulum] + GDP [endoplasmic reticulum] + phosphate [endoplasmic reticulum] + KLMA_20353_M8_COP_coated [endoplasmic reticulum]. KLMA_20353_M8_s_COPII_normal_ERGL1A_sec_Sec12p_Sar1p_Sec23p_Sec24p_Erv29p_Bet1p_Bos1p_complex Pre budding complex forming for soluble proteins, no gene assigned.
- KLMA_20353_M8_COP_coated [endoplasmic reticulum] -> KLMA 20353 M8 COP coated [cytoplasm]. KLMA_20353_M8_COPII_common_ERGLA_Sec12p_Sar1p_Sec23p_Sec24p_Erv29p COPII formation, no gene assigned.
- H2O [cytoplasm] + GTP [cytoplasm] + KLMA 20353 M8 COP coated [cytoplasm] -> H+ [cytoplasm] + phosphate [cytoplasm] + GDP [cytoplasm] + KLMA 20353 M8[Golgi] [Golgi]. KLMA_20353_M8_COPII_common_ERGLA_Ypt1p_Uso1p_bug1p_Bet3p_Bet5p_Trs20p_Trs23p_Trs31p_Trs33p COPII fusion, no gene assigned.
- 10 H2O[endoplasmic reticulum] + 10 ATP [endoplasmic reticulum] + KLMA_20353_M9 [endoplasmic reticulum] -> 10 H+[endoplasmic reticulum] + 10 phosphate [endoplasmic reticulum] + 10 ADP [endoplasmic reticulum] + KLMA_20353_M9_misf [endoplasmic reticulum]. KLMA 20353 M9 ERAD misfold sec Kar2p complex, no gene assigned.
- 6-O-2-O-((2-aminoethyl)phosphoryl)-alpha-D-mannosyl-(1-2)-{alpha-D-mannosyl-2-O-((2-aminoethyl)phosphoryl)-(1-2)-alpha-D-mannosyl-(1-6)-2-O-((2-aminoethyl)phosphoryl)-alpha-D-mannosyl-(1-4)-alpha-D-glucosaminyl}-O-acyl-1-phosphatidyl-1D-myo-inositol [endoplasmic reticulum] + KLMA_50394 [endoplasmic reticulum] -> H2O[endoplasmic reticulum] + KLMA_50394_GPI_G1 [endoplasmic reticulum]. KLMA_50394_GPI_the luminal part of the protein is attached to a GPI anchor via a phosphoethanolaminethe luminal part of the protein is attached to a GPI anchor via a phosphoethanolamine_GPIR_complex, no gene assigned.
- KLMA_50394_GPI_G1 [endoplasmic reticulum] -> palmitate [endoplasmic reticulum membrane] + KLMA_50394_GPI_G2 [endoplasmic reticulum]. KLMA_50394_GPI_removes the acyl chain from the inositol_Bst1p, no gene assigned.
- H2O[endoplasmic reticulum] + KLMA_50394_GPI_G2 [endoplasmic reticulum] -> oleate [endoplasmic reticulum] + KLMA_50394_GPI_G3 [endoplasmic reticulum]. KLMA_50394_GPI_removal of the unsaturated acyl chain at the sn-2 position of diacylglycerol to form lyso-GPI_Per1p, no gene assigned.
- H2O[endoplasmic reticulum] + KLMA_20353_M9_misf_G1 [endoplasmic reticulum] -> D-mannose [endoplasmic reticulum] + KLMA_20353_M9_misf_G2 [endoplasmic reticulum]. KLMA_20353_M9_ER demanosylation_s_ERAD3A_sec_Mns1p_complex, no gene assigned.
- H2O[endoplasmic reticulum] + KLMA_20353_M9_misf_G2 [endoplasmic reticulum] -> D-mannose [endoplasmic reticulum] + KLMA_20353_M9_misf_G3 [endoplasmic reticulum]. KLMA_20353_M9_ERNG_FL_NG_Htm1p_Pdi1P complex ER demanosylation, no gene assigned.
- 100 H2O[endoplasmic reticulum] + 100 ATP [endoplasmic reticulum] + KLMA_20353_M9_misf2 [endoplasmic reticulum] -> 100 H+[endoplasmic reticulum] + 100 phosphate [endoplasmic reticulum] + 100 ADP [endoplasmic reticulum] + KLMA_20353_M9_misfolding_acc [endoplasmic reticulum]. KLMA 20353 M9 cycle accumulation sec acc kar2p complex, no gene assigned.
- H2O[endoplasmic reticulum] + KLMA_20382_G3M9 [endoplasmic reticulum] -> D-glucose[endoplasmic reticulum] + KLMA_20382_G2M9 [endoplasmic reticulum]. KLMA_20382_ERNG_FLI_NG_Cwh41p_complex ER Glycan trimming I, no gene assigned.
- H2O[endoplasmic reticulum] + KLMA_20382_G2M9 [endoplasmic reticulum] -> D-glucose[endoplasmic reticulum] + KLMA_20382_G1M9 [endoplasmic reticulum]. KLMA_20382_ERNG_FLII_NG_Rot2p_complex ER Glycan trimming II, no gene assigned.
- H2O[endoplasmic reticulum] + KLMA_20382_G1M9 [endoplasmic reticulum] -> D-glucose[endoplasmic reticulum] + KLMA_20382_M9 [endoplasmic reticulum]. KLMA_20382_ERNG_FLIII_NG_Rot2p_complex ER Glycan trimming III, no gene assigned.
- H2O[endoplasmic reticulum] + KLMA_20382_M9 [endoplasmic reticulum] -> D-mannose [endoplasmic reticulum] + KLMA_20382_M8 [endoplasmic reticulum]. KLMA_20382_ERNG_FLIV_NG_Mns1p_complex ER demanosylation I, no gene assigned.
- H2O[endoplasmic reticulum] + GTP [endoplasmic reticulum] + KLMA_20382_M8 [endoplasmic reticulum] -> H+[endoplasmic reticulum] + GDP [endoplasmic reticulum] + phosphate [endoplasmic reticulum] + KLMA_20382_M8_COP_coated [endoplasmic reticulum]. KLMA_20382_M8_COPII_TransM_ERGL1B_sec_Sec12p_Sar1p_Sec23p_Sec24p_Bet1p_Bos1p_complex Pre budding complex forming for soluble proteins, no gene assigned.
- KLMA_20382_M8_COP_coated [endoplasmic reticulum] -> KLMA 20382 M8 COP coated [cytoplasm]. KLMA_20382_M8_COPII_common_ERGLA_Sec12p_Sar1p_Sec23p_Sec24p_Erv29p COPII formation, no gene assigned.
- H2O [cytoplasm] + GTP [cytoplasm] + KLMA 20382 M8 COP coated [cytoplasm] -> H+ [cytoplasm] + phosphate [cytoplasm] + GDP [cytoplasm] + KLMA 20382 M8[Golgi] [Golgi]. KLMA_20382_M8_COPII_common_ERGLA_Ypt1p_Uso1p_bug1p_Bet3p_Bet5p_Trs20p_Trs23p_Trs31p_Trs33p COPII fusion, no gene assigned.
- 7 H2O[endoplasmic reticulum] + 7 ATP [endoplasmic reticulum] + KLMA_20382_M9 [endoplasmic reticulum] -> 7 H+[endoplasmic reticulum] + 7 phosphate [endoplasmic reticulum] + 7 ADP [endoplasmic reticulum] + KLMA_20382_M9_misf [endoplasmic reticulum]. KLMA 20382 M9 ERAD misfold sec Kar2p complex, no gene assigned.
- H2O[endoplasmic reticulum] + KLMA_20382_M9_misf_G1 [endoplasmic reticulum] -> D-mannose [endoplasmic reticulum] + KLMA_20382_M9_misf_G2 [endoplasmic reticulum]. KLMA_20382_M9_ER demanosylation_s_ERAD3A_sec_Mns1p_complex, no gene assigned.
- H2O[endoplasmic reticulum] + KLMA_20382_M9_misf_G2 [endoplasmic reticulum] -> D-mannose [endoplasmic reticulum] + KLMA_20382_M9_misf_G3 [endoplasmic reticulum]. KLMA_20382_M9_ERNG_FL_NG_Htm1p_Pdi1P complex ER demanosylation, no gene assigned.
- 70 H2O[endoplasmic reticulum] + 70 ATP [endoplasmic reticulum] + KLMA_20382_M9_misf2 [endoplasmic reticulum] -> 70 H+[endoplasmic reticulum] + 70 phosphate [endoplasmic reticulum] + 70 ADP [endoplasmic reticulum] + KLMA_20382_M9_misfolding_acc [endoplasmic reticulum]. KLMA 20382 M9 cycle accumulation sec acc kar2p complex, no gene assigned.
- 2 H2O[endoplasmic reticulum] + KLMA_20497_G3M9 [endoplasmic reticulum] -> 2 D-glucose[endoplasmic reticulum] + KLMA_20497_G2M9 [endoplasmic reticulum]. KLMA_20497_ERNG_FLI_NG_Cwh41p_complex ER Glycan trimming I, no gene assigned.
- 2 H2O[endoplasmic reticulum] + KLMA_20497_G2M9 [endoplasmic reticulum] -> 2 D-glucose[endoplasmic reticulum] + KLMA_20497_G1M9 [endoplasmic reticulum]. KLMA_20497_ERNG_FLII_NG_Rot2p_complex ER Glycan trimming II, no gene assigned.
- 2 H2O[endoplasmic reticulum] + KLMA_20497_G1M9 [endoplasmic reticulum] -> 2 D-glucose[endoplasmic reticulum] + KLMA_20497_M9 [endoplasmic reticulum]. KLMA_20497_ERNG_FLIII_NG_Rot2p_complex ER Glycan trimming III, no gene assigned.
- 2 H2O[endoplasmic reticulum] + KLMA_20497_M9 [endoplasmic reticulum] -> 2 D-mannose [endoplasmic reticulum] + KLMA_20497_M8 [endoplasmic reticulum]. KLMA_20497_ERNG_FLIV_NG_Mns1p_complex ER demanosylation I, no gene assigned.
- H2O[endoplasmic reticulum] + GTP [endoplasmic reticulum] + KLMA_20497_M8 [endoplasmic reticulum] -> H+[endoplasmic reticulum] + GDP [endoplasmic reticulum] + phosphate [endoplasmic reticulum] + KLMA_20497_M8_COP_coated [endoplasmic reticulum]. KLMA_20497_M8_COPII_TransM_ERGL1B_sec_Sec12p_Sar1p_Sec23p_Sec24p_Bet1p_Bos1p_complex Pre budding complex forming for soluble proteins, no gene assigned.
- KLMA_20497_M8_COP_coated [endoplasmic reticulum] -> KLMA 20497 M8 COP coated [cytoplasm]. KLMA_20497_M8_COPII_common_ERGLA_Sec12p_Sar1p_Sec23p_Sec24p_Erv29p COPII formation, no gene assigned.
- H2O [cytoplasm] + GTP [cytoplasm] + KLMA 20497 M8 COP coated [cytoplasm] -> H+ [cytoplasm] + phosphate [cytoplasm] + GDP [cytoplasm] + KLMA 20497 M8[Golgi] [Golgi]. KLMA_20497_M8_COPII_common_ERGLA_Ypt1p_Uso1p_bug1p_Bet3p_Bet5p_Trs20p_Trs23p_Trs31p_Trs33p COPII fusion, no gene assigned.
- 10 H2O[endoplasmic reticulum] + 10 ATP [endoplasmic reticulum] + KLMA_20497_M9 [endoplasmic reticulum] -> 10 H+[endoplasmic reticulum] + 10 phosphate [endoplasmic reticulum] + 10 ADP [endoplasmic reticulum] + KLMA_20497_M9_misf [endoplasmic reticulum]. KLMA 20497 M9 ERAD misfold sec Kar2p complex, no gene assigned.
- 2 H2O[endoplasmic reticulum] + KLMA_20497_M9_misf_G1 [endoplasmic reticulum] -> 2 D-mannose [endoplasmic reticulum] + KLMA_20497_M9_misf_G2 [endoplasmic reticulum]. KLMA_20497_M9_ER demanosylation_s_ERAD3A_sec_Mns1p_complex, no gene assigned.
- 2 H2O[endoplasmic reticulum] + KLMA_20497_M9_misf_G2 [endoplasmic reticulum] -> 2 D-mannose [endoplasmic reticulum] + KLMA_20497_M9_misf_G3 [endoplasmic reticulum]. KLMA_20497_M9_ERNG_FL_NG_Htm1p_Pdi1P complex ER demanosylation, no gene assigned.
- 100 H2O[endoplasmic reticulum] + 100 ATP [endoplasmic reticulum] + KLMA_20497_M9_misf2 [endoplasmic reticulum] -> 100 H+[endoplasmic reticulum] + 100 phosphate [endoplasmic reticulum] + 100 ADP [endoplasmic reticulum] + KLMA_20497_M9_misfolding_acc [endoplasmic reticulum]. KLMA 20497 M9 cycle accumulation sec acc kar2p complex, no gene assigned.
- 4 H2O[endoplasmic reticulum] + KLMA_20518_G3M9 [endoplasmic reticulum] -> 4 D-glucose[endoplasmic reticulum] + KLMA_20518_G2M9 [endoplasmic reticulum]. KLMA_20518_ERNG_FLI_NG_Cwh41p_complex ER Glycan trimming I, no gene assigned.
- 4 H2O[endoplasmic reticulum] + KLMA_20518_G2M9 [endoplasmic reticulum] -> 4 D-glucose[endoplasmic reticulum] + KLMA_20518_G1M9 [endoplasmic reticulum]. KLMA_20518_ERNG_FLII_NG_Rot2p_complex ER Glycan trimming II, no gene assigned.
- 4 H2O[endoplasmic reticulum] + KLMA_20518_G1M9 [endoplasmic reticulum] -> 4 D-glucose[endoplasmic reticulum] + KLMA_20518_M9 [endoplasmic reticulum]. KLMA_20518_ERNG_FLIII_NG_Rot2p_complex ER Glycan trimming III, no gene assigned.
- 4 H2O[endoplasmic reticulum] + KLMA_20518_M9 [endoplasmic reticulum] -> 4 D-mannose [endoplasmic reticulum] + KLMA_20518_M8 [endoplasmic reticulum]. KLMA_20518_ERNG_FLIV_NG_Mns1p_complex ER demanosylation I, no gene assigned.
- H2O[endoplasmic reticulum] + GTP [endoplasmic reticulum] + KLMA_20518_M8 [endoplasmic reticulum] -> H+[endoplasmic reticulum] + GDP [endoplasmic reticulum] + phosphate [endoplasmic reticulum] + KLMA_20518_M8_COP_coated [endoplasmic reticulum]. KLMA_20518_M8_COPII_TransM_ERGL1B_sec_Sec12p_Sar1p_Sec23p_Sec24p_Bet1p_Bos1p_complex Pre budding complex forming for soluble proteins, no gene assigned.
- KLMA_20518_M8_COP_coated [endoplasmic reticulum] -> KLMA 20518 M8 COP coated [cytoplasm]. KLMA_20518_M8_COPII_common_ERGLA_Sec12p_Sar1p_Sec23p_Sec24p_Erv29p COPII formation, no gene assigned.
- H2O [cytoplasm] + GTP [cytoplasm] + KLMA 20518 M8 COP coated [cytoplasm] -> H+ [cytoplasm] + phosphate [cytoplasm] + GDP [cytoplasm] + KLMA 20518 M8[Golgi] [Golgi]. KLMA_20518_M8_COPII_common_ERGLA_Ypt1p_Uso1p_bug1p_Bet3p_Bet5p_Trs20p_Trs23p_Trs31p_Trs33p COPII fusion, no gene assigned.
- 12 H2O[endoplasmic reticulum] + 12 ATP [endoplasmic reticulum] + KLMA_20518_M9 [endoplasmic reticulum] -> 12 H+[endoplasmic reticulum] + 12 phosphate [endoplasmic reticulum] + 12 ADP [endoplasmic reticulum] + KLMA_20518_M9_misf [endoplasmic reticulum]. KLMA 20518 M9 ERAD misfold sec Kar2p complex, no gene assigned.
- 4 H2O[endoplasmic reticulum] + KLMA_20518_M9_misf_G1 [endoplasmic reticulum] -> 4 D-mannose [endoplasmic reticulum] + KLMA_20518_M9_misf_G2 [endoplasmic reticulum]. KLMA_20518_M9_ER demanosylation_s_ERAD3A_sec_Mns1p_complex, no gene assigned.
- 4 H2O[endoplasmic reticulum] + KLMA_20518_M9_misf_G2 [endoplasmic reticulum] -> 4 D-mannose [endoplasmic reticulum] + KLMA_20518_M9_misf_G3 [endoplasmic reticulum]. KLMA_20518_M9_ERNG_FL_NG_Htm1p_Pdi1P complex ER demanosylation, no gene assigned.
- 120 H2O[endoplasmic reticulum] + 120 ATP [endoplasmic reticulum] + KLMA_20518_M9_misf2 [endoplasmic reticulum] -> 120 H+[endoplasmic reticulum] + 120 phosphate [endoplasmic reticulum] + 120 ADP [endoplasmic reticulum] + KLMA_20518_M9_misfolding_acc [endoplasmic reticulum]. KLMA 20518 M9 cycle accumulation sec acc kar2p complex, no gene assigned.
- 6 H2O[endoplasmic reticulum] + 6 ATP [endoplasmic reticulum] + KLMA_20562 [endoplasmic reticulum] -> 6 H+[endoplasmic reticulum] + 6 phosphate [endoplasmic reticulum] + 6 ADP [endoplasmic reticulum] + KLMA_20562_misf [endoplasmic reticulum]. KLMA 20562 ERAD misfold sec Kar2p complex, no gene assigned.
- 60 H2O[endoplasmic reticulum] + 60 ATP [endoplasmic reticulum] + KLMA_20562_misf2 [endoplasmic reticulum] -> 60 H+[endoplasmic reticulum] + 60 phosphate [endoplasmic reticulum] + 60 ADP [endoplasmic reticulum] + KLMA_20562_misfolding_acc [endoplasmic reticulum]. KLMA 20562 cycle accumulation sec acc kar2p complex, no gene assigned.
- H2O[endoplasmic reticulum] + GTP [endoplasmic reticulum] + KLMA_20562 [endoplasmic reticulum] -> H+[endoplasmic reticulum] + GDP [endoplasmic reticulum] + phosphate [endoplasmic reticulum] + KLMA_20562_COP_coated [endoplasmic reticulum]. KLMA_20562_s_COPII_normal_ERGL1A_sec_Sec12p_Sar1p_Sec23p_Sec24p_Erv29p_Bet1p_Bos1p_complex Pre budding complex forming for soluble proteins, no gene assigned.
- KLMA_20562_COP_coated [endoplasmic reticulum] -> KLMA 20562 COP coated [cytoplasm]. KLMA_20562_COPII_common_ERGLA_Sec12p_Sar1p_Sec23p_Sec24p_Erv29p COPII formation, no gene assigned.
- H2O [cytoplasm] + GTP [cytoplasm] + KLMA 20562 COP coated [cytoplasm] -> H+ [cytoplasm] + phosphate [cytoplasm] + GDP [cytoplasm] + KLMA_20562[Golgi] [Golgi]. KLMA_20562_COPII_common_ERGLA_Ypt1p_Uso1p_bug1p_Bet3p_Bet5p_Trs20p_Trs23p_Trs31p_Trs33p COPII fusion, no gene assigned.
- 13.775 H2O[endoplasmic reticulum] + 13.775 ATP [endoplasmic reticulum] + KLMA_20667 [endoplasmic reticulum] -> 13.775 H+[endoplasmic reticulum] + 13.775 phosphate [endoplasmic reticulum] + 13.775 ADP [endoplasmic reticulum] + KLMA_20667_Kar2ATPcplx [endoplasmic reticulum]. KLMA_20667_DSB_PDI_BIP_NEFS_complex Formation of folding complex with Kar2ATP and disulfide bond formation, no gene assigned.
- 5 H2O[endoplasmic reticulum] + KLMA_20667_DSB_G3M9 [endoplasmic reticulum] -> 5 D-glucose[endoplasmic reticulum] + KLMA_20667_DSB_G2M9 [endoplasmic reticulum]. KLMA_20667_DSB_ERNG_FLI_NG_Cwh41p_complex ER Glycan trimming I, no gene assigned.
- 5 H2O[endoplasmic reticulum] + KLMA_20667_DSB_G2M9 [endoplasmic reticulum] -> 5 D-glucose[endoplasmic reticulum] + KLMA_20667_DSB_G1M9 [endoplasmic reticulum]. KLMA_20667_DSB_ERNG_FLII_NG_Rot2p_complex ER Glycan trimming II, no gene assigned.
- 5 H2O[endoplasmic reticulum] + KLMA_20667_DSB_G1M9 [endoplasmic reticulum] -> 5 D-glucose[endoplasmic reticulum] + KLMA_20667_DSB_M9 [endoplasmic reticulum]. KLMA_20667_DSB_ERNG_FLIII_NG_Rot2p_complex ER Glycan trimming III, no gene assigned.
- 5 H2O[endoplasmic reticulum] + KLMA_20667_DSB_M9 [endoplasmic reticulum] -> 5 D-mannose [endoplasmic reticulum] + KLMA_20667_DSB_M8 [endoplasmic reticulum]. KLMA_20667_DSB_ERNG_FLIV_NG_Mns1p_complex ER demanosylation I, no gene assigned.
- H2O[endoplasmic reticulum] + GTP [endoplasmic reticulum] + KLMA_20667_DSB_M8 [endoplasmic reticulum] -> H+[endoplasmic reticulum] + GDP [endoplasmic reticulum] + phosphate [endoplasmic reticulum] + KLMA_20667_DSB_M8_COP_coated [endoplasmic reticulum]. KLMA_20667_DSB_M8_s_COPII_normal_ERGL1A_sec_Sec12p_Sar1p_Sec23p_Sec24p_Erv29p_Bet1p_Bos1p_complex Pre budding complex forming for soluble proteins, no gene assigned.
- KLMA_20667_DSB_M8_COP_coated [endoplasmic reticulum] -> KLMA 20667 DSB M8 COP coated [cytoplasm]. KLMA_20667_DSB_M8_COPII_common_ERGLA_Sec12p_Sar1p_Sec23p_Sec24p_Erv29p COPII formation, no gene assigned.
- H2O [cytoplasm] + GTP [cytoplasm] + KLMA 20667 DSB M8 COP coated [cytoplasm] -> H+ [cytoplasm] + phosphate [cytoplasm] + GDP [cytoplasm] + KLMA 20667 DSB M8[Golgi] [Golgi]. KLMA_20667_DSB_M8_COPII_common_ERGLA_Ypt1p_Uso1p_bug1p_Bet3p_Bet5p_Trs20p_Trs23p_Trs31p_Trs33p COPII fusion, no gene assigned.
- 14 H2O[endoplasmic reticulum] + 14 ATP [endoplasmic reticulum] + KLMA_20667_DSB_M9 [endoplasmic reticulum] -> 14 H+[endoplasmic reticulum] + 14 phosphate [endoplasmic reticulum] + 14 ADP [endoplasmic reticulum] + KLMA_20667_DSB_M9_misf [endoplasmic reticulum]. KLMA 20667 DSB M9 ERAD misfold sec Kar2p complex, no gene assigned.
- 5 H2O[endoplasmic reticulum] + 5 ATP [endoplasmic reticulum] + KLMA_30141 [endoplasmic reticulum] -> 5 H+[endoplasmic reticulum] + 5 phosphate [endoplasmic reticulum] + 5 ADP [endoplasmic reticulum] + KLMA_30141_misf [endoplasmic reticulum]. KLMA 30141 ERAD misfold sec Kar2p complex, no gene assigned.
- 50 H2O[endoplasmic reticulum] + 50 ATP [endoplasmic reticulum] + KLMA_30141_misf2 [endoplasmic reticulum] -> 50 H+[endoplasmic reticulum] + 50 phosphate [endoplasmic reticulum] + 50 ADP [endoplasmic reticulum] + KLMA_30141_misfolding_acc [endoplasmic reticulum]. KLMA 30141 cycle accumulation sec acc kar2p complex, no gene assigned.
- H2O[endoplasmic reticulum] + GTP [endoplasmic reticulum] + KLMA_30141 [endoplasmic reticulum] -> H+[endoplasmic reticulum] + GDP [endoplasmic reticulum] + phosphate [endoplasmic reticulum] + KLMA_30141_COP_coated [endoplasmic reticulum]. KLMA_30141_COPII_TransM_ERGL1B_sec_Sec12p_Sar1p_Sec23p_Sec24p_Bet1p_Bos1p_complex Pre budding complex forming for soluble proteins, no gene assigned.
- KLMA_30141_COP_coated [endoplasmic reticulum] -> KLMA 30141 COP coated [cytoplasm]. KLMA_30141_COPII_common_ERGLA_Sec12p_Sar1p_Sec23p_Sec24p_Erv29p COPII formation, no gene assigned.
- H2O [cytoplasm] + GTP [cytoplasm] + KLMA 30141 COP coated [cytoplasm] -> H+ [cytoplasm] + phosphate [cytoplasm] + GDP [cytoplasm] + KLMA_30141[Golgi] [Golgi]. KLMA_30141_COPII_common_ERGLA_Ypt1p_Uso1p_bug1p_Bet3p_Bet5p_Trs20p_Trs23p_Trs31p_Trs33p COPII fusion, no gene assigned.
- 5 H2O[endoplasmic reticulum] + 5 ATP [endoplasmic reticulum] + KLMA_30248 [endoplasmic reticulum] -> 5 H+[endoplasmic reticulum] + 5 phosphate [endoplasmic reticulum] + 5 ADP [endoplasmic reticulum] + KLMA_30248_misf [endoplasmic reticulum]. KLMA 30248 ERAD misfold sec Kar2p complex, no gene assigned.
- 50 H2O[endoplasmic reticulum] + 50 ATP [endoplasmic reticulum] + KLMA_30248_misf2 [endoplasmic reticulum] -> 50 H+[endoplasmic reticulum] + 50 phosphate [endoplasmic reticulum] + 50 ADP [endoplasmic reticulum] + KLMA_30248_misfolding_acc [endoplasmic reticulum]. KLMA 30248 cycle accumulation sec acc kar2p complex, no gene assigned.
- H2O[endoplasmic reticulum] + GTP [endoplasmic reticulum] + KLMA_30248 [endoplasmic reticulum] -> H+[endoplasmic reticulum] + GDP [endoplasmic reticulum] + phosphate [endoplasmic reticulum] + KLMA_30248_COP_coated [endoplasmic reticulum]. KLMA_30248_s_COPII_normal_ERGL1A_sec_Sec12p_Sar1p_Sec23p_Sec24p_Erv29p_Bet1p_Bos1p_complex Pre budding complex forming for soluble proteins, no gene assigned.
- KLMA_30248_COP_coated [endoplasmic reticulum] -> KLMA 30248 COP coated [cytoplasm]. KLMA_30248_COPII_common_ERGLA_Sec12p_Sar1p_Sec23p_Sec24p_Erv29p COPII formation, no gene assigned.
- H2O [cytoplasm] + GTP [cytoplasm] + KLMA 30248 COP coated [cytoplasm] -> H+ [cytoplasm] + phosphate [cytoplasm] + GDP [cytoplasm] + KLMA_30248[Golgi] [Golgi]. KLMA_30248_COPII_common_ERGLA_Ypt1p_Uso1p_bug1p_Bet3p_Bet5p_Trs20p_Trs23p_Trs31p_Trs33p COPII fusion, no gene assigned.
- 15 H2O[endoplasmic reticulum] + 15 ATP [endoplasmic reticulum] + KLMA_30417 [endoplasmic reticulum] -> 15 H+[endoplasmic reticulum] + 15 phosphate [endoplasmic reticulum] + 15 ADP [endoplasmic reticulum] + KLMA_30417_misf [endoplasmic reticulum]. KLMA 30417 ERAD misfold sec Kar2p complex, no gene assigned.
- 150 H2O[endoplasmic reticulum] + 150 ATP [endoplasmic reticulum] + KLMA_30417_misf2 [endoplasmic reticulum] -> 150 H+[endoplasmic reticulum] + 150 phosphate [endoplasmic reticulum] + 150 ADP [endoplasmic reticulum] + KLMA_30417_misfolding_acc [endoplasmic reticulum]. KLMA 30417 cycle accumulation sec acc kar2p complex, no gene assigned.
- H2O[endoplasmic reticulum] + GTP [endoplasmic reticulum] + KLMA_30417 [endoplasmic reticulum] -> H+[endoplasmic reticulum] + GDP [endoplasmic reticulum] + phosphate [endoplasmic reticulum] + KLMA_30417_COP_coated [endoplasmic reticulum]. KLMA_30417_s_COPII_normal_ERGL1A_sec_Sec12p_Sar1p_Sec23p_Sec24p_Erv29p_Bet1p_Bos1p_complex Pre budding complex forming for soluble proteins, no gene assigned.
- KLMA_30417_COP_coated [endoplasmic reticulum] -> KLMA 30417 COP coated [cytoplasm]. KLMA_30417_COPII_common_ERGLA_Sec12p_Sar1p_Sec23p_Sec24p_Erv29p COPII formation, no gene assigned.
- H2O [cytoplasm] + GTP [cytoplasm] + KLMA 30417 COP coated [cytoplasm] -> H+ [cytoplasm] + phosphate [cytoplasm] + GDP [cytoplasm] + KLMA_30417[Golgi] [Golgi]. KLMA_30417_COPII_common_ERGLA_Ypt1p_Uso1p_bug1p_Bet3p_Bet5p_Trs20p_Trs23p_Trs31p_Trs33p COPII fusion, no gene assigned.
- 6-O-2-O-((2-aminoethyl)phosphoryl)-alpha-D-mannosyl-(1-2)-{alpha-D-mannosyl-2-O-((2-aminoethyl)phosphoryl)-(1-2)-alpha-D-mannosyl-(1-6)-2-O-((2-aminoethyl)phosphoryl)-alpha-D-mannosyl-(1-4)-alpha-D-glucosaminyl}-O-acyl-1-phosphatidyl-1D-myo-inositol [endoplasmic reticulum] + KLMA_80362 [endoplasmic reticulum] -> H2O[endoplasmic reticulum] + KLMA_80362_GPI_G1 [endoplasmic reticulum]. KLMA_80362_GPI_the luminal part of the protein is attached to a GPI anchor via a phosphoethanolaminethe luminal part of the protein is attached to a GPI anchor via a phosphoethanolamine_GPIR_complex, no gene assigned.
- KLMA_80362_GPI_G1 [endoplasmic reticulum] -> palmitate [endoplasmic reticulum membrane] + KLMA_80362_GPI_G2 [endoplasmic reticulum]. KLMA_80362_GPI_removes the acyl chain from the inositol_Bst1p, no gene assigned.
- H2O[endoplasmic reticulum] + KLMA_80362_GPI_G2 [endoplasmic reticulum] -> oleate [endoplasmic reticulum] + KLMA_80362_GPI_G3 [endoplasmic reticulum]. KLMA_80362_GPI_removal of the unsaturated acyl chain at the sn-2 position of diacylglycerol to form lyso-GPI_Per1p, no gene assigned.
- 8 H2O[endoplasmic reticulum] + 8 ATP [endoplasmic reticulum] + KLMA_30483 [endoplasmic reticulum] -> 8 H+[endoplasmic reticulum] + 8 phosphate [endoplasmic reticulum] + 8 ADP [endoplasmic reticulum] + KLMA_30483_misf [endoplasmic reticulum]. KLMA 30483 ERAD misfold sec Kar2p complex, no gene assigned.
- 80 H2O[endoplasmic reticulum] + 80 ATP [endoplasmic reticulum] + KLMA_30483_misf2 [endoplasmic reticulum] -> 80 H+[endoplasmic reticulum] + 80 phosphate [endoplasmic reticulum] + 80 ADP [endoplasmic reticulum] + KLMA_30483_misfolding_acc [endoplasmic reticulum]. KLMA 30483 cycle accumulation sec acc kar2p complex, no gene assigned.
- H2O[endoplasmic reticulum] + GTP [endoplasmic reticulum] + KLMA_30483 [endoplasmic reticulum] -> H+[endoplasmic reticulum] + GDP [endoplasmic reticulum] + phosphate [endoplasmic reticulum] + KLMA_30483_COP_coated [endoplasmic reticulum]. KLMA_30483_COPII_TransM_ERGL1B_sec_Sec12p_Sar1p_Sec23p_Sec24p_Bet1p_Bos1p_complex Pre budding complex forming for soluble proteins, no gene assigned.
- KLMA_30483_COP_coated [endoplasmic reticulum] -> KLMA 30483 COP coated [cytoplasm]. KLMA_30483_COPII_common_ERGLA_Sec12p_Sar1p_Sec23p_Sec24p_Erv29p COPII formation, no gene assigned.
- H2O [cytoplasm] + GTP [cytoplasm] + KLMA 30483 COP coated [cytoplasm] -> H+ [cytoplasm] + phosphate [cytoplasm] + GDP [cytoplasm] + KLMA_30483[Golgi] [Golgi]. KLMA_30483_COPII_common_ERGLA_Ypt1p_Uso1p_bug1p_Bet3p_Bet5p_Trs20p_Trs23p_Trs31p_Trs33p COPII fusion, no gene assigned.
- 5 H2O[endoplasmic reticulum] + KLMA_30502_OG_M1_G3M9 [endoplasmic reticulum] -> 5 D-glucose[endoplasmic reticulum] + KLMA_30502_OG_M1_G2M9 [endoplasmic reticulum]. KLMA_30502_OG_M1_ERNG_FLI_NG_Cwh41p_complex ER Glycan trimming I, no gene assigned.
- 5 H2O[endoplasmic reticulum] + KLMA_30502_OG_M1_G2M9 [endoplasmic reticulum] -> 5 D-glucose[endoplasmic reticulum] + KLMA_30502_OG_M1_G1M9 [endoplasmic reticulum]. KLMA_30502_OG_M1_ERNG_FLII_NG_Rot2p_complex ER Glycan trimming II, no gene assigned.
- 5 H2O[endoplasmic reticulum] + KLMA_30502_OG_M1_G1M9 [endoplasmic reticulum] -> 5 D-glucose[endoplasmic reticulum] + KLMA_30502_OG_M1_M9 [endoplasmic reticulum]. KLMA_30502_OG_M1_ERNG_FLIII_NG_Rot2p_complex ER Glycan trimming III, no gene assigned.
- 5 H2O[endoplasmic reticulum] + KLMA_30502_OG_M1_M9 [endoplasmic reticulum] -> 5 D-mannose [endoplasmic reticulum] + KLMA_30502_OG_M1_M8 [endoplasmic reticulum]. KLMA_30502_OG_M1_ERNG_FLIV_NG_Mns1p_complex ER demanosylation I, no gene assigned.
- H2O[endoplasmic reticulum] + GTP [endoplasmic reticulum] + KLMA_30502_OG_M1_M8 [endoplasmic reticulum] -> H+[endoplasmic reticulum] + GDP [endoplasmic reticulum] + phosphate [endoplasmic reticulum] + KLMA_30502_OG_M1_M8_COP_coated [endoplasmic reticulum]. KLMA_30502_OG_M1_M8_COPII_TransM_ERGL1B_sec_Sec12p_Sar1p_Sec23p_Sec24p_Bet1p_Bos1p_complex Pre budding complex forming for soluble proteins, no gene assigned.
- KLMA_30502_OG_M1_M8_COP_coated [endoplasmic reticulum] -> KLMA 30502 OG M1 M8 COP coated [cytoplasm]. KLMA_30502_OG_M1_M8_COPII_common_ERGLA_Sec12p_Sar1p_Sec23p_Sec24p_Erv29p COPII formation, no gene assigned.
- H2O [cytoplasm] + GTP [cytoplasm] + KLMA 30502 OG M1 M8 COP coated [cytoplasm] -> H+ [cytoplasm] + phosphate [cytoplasm] + GDP [cytoplasm] + KLMA 30502 OG M1 M8[Golgi] [Golgi]. KLMA_30502_OG_M1_M8_COPII_common_ERGLA_Ypt1p_Uso1p_bug1p_Bet3p_Bet5p_Trs20p_Trs23p_Trs31p_Trs33p COPII fusion, no gene assigned.
- 25 H2O[endoplasmic reticulum] + 25 ATP [endoplasmic reticulum] + KLMA_30502_OG_M1_M9 [endoplasmic reticulum] -> 25 H+[endoplasmic reticulum] + 25 phosphate [endoplasmic reticulum] + 25 ADP [endoplasmic reticulum] + KLMA_30502_OG_M1_M9_misf [endoplasmic reticulum]. KLMA 30502 OG M1 M9 ERAD misfold sec Kar2p complex, no gene assigned.
- 5 H2O[endoplasmic reticulum] + KLMA_30502_OG_M1_M9_misf_G1 [endoplasmic reticulum] -> 5 D-mannose [endoplasmic reticulum] + KLMA_30502_OG_M1_M9_misf_G2 [endoplasmic reticulum]. KLMA_30502_OG_M1_M9_ER demanosylation_s_ERAD3A_sec_Mns1p_complex, no gene assigned.
- 5 H2O[endoplasmic reticulum] + KLMA_30502_OG_M1_M9_misf_G2 [endoplasmic reticulum] -> 5 D-mannose [endoplasmic reticulum] + KLMA_30502_OG_M1_M9_misf_G3 [endoplasmic reticulum]. KLMA_30502_OG_M1_M9_ERNG_FL_NG_Htm1p_Pdi1P complex ER demanosylation, no gene assigned.
- 250 H2O[endoplasmic reticulum] + 250 ATP [endoplasmic reticulum] + KLMA_30502_OG_M1_M9_misf2 [endoplasmic reticulum] -> 250 H+[endoplasmic reticulum] + 250 phosphate [endoplasmic reticulum] + 250 ADP [endoplasmic reticulum] + KLMA_30502_OG_M1_M9_misfolding_acc [endoplasmic reticulum]. KLMA 30502 OG M1 M9 cycle accumulation sec acc kar2p complex, no gene assigned.
- H2O[endoplasmic reticulum] + KLMA_30512_G3M9 [endoplasmic reticulum] -> D-glucose[endoplasmic reticulum] + KLMA_30512_G2M9 [endoplasmic reticulum]. KLMA_30512_ERNG_FLI_NG_Cwh41p_complex ER Glycan trimming I, no gene assigned.
- H2O[endoplasmic reticulum] + KLMA_30512_G2M9 [endoplasmic reticulum] -> D-glucose[endoplasmic reticulum] + KLMA_30512_G1M9 [endoplasmic reticulum]. KLMA_30512_ERNG_FLII_NG_Rot2p_complex ER Glycan trimming II, no gene assigned.
- H2O[endoplasmic reticulum] + KLMA_30512_G1M9 [endoplasmic reticulum] -> D-glucose[endoplasmic reticulum] + KLMA_30512_M9 [endoplasmic reticulum]. KLMA_30512_ERNG_FLIII_NG_Rot2p_complex ER Glycan trimming III, no gene assigned.
- H2O[endoplasmic reticulum] + KLMA_30512_M9 [endoplasmic reticulum] -> D-mannose [endoplasmic reticulum] + KLMA_30512_M8 [endoplasmic reticulum]. KLMA_30512_ERNG_FLIV_NG_Mns1p_complex ER demanosylation I, no gene assigned.
- H2O[endoplasmic reticulum] + GTP [endoplasmic reticulum] + KLMA_30512_M8 [endoplasmic reticulum] -> H+[endoplasmic reticulum] + GDP [endoplasmic reticulum] + phosphate [endoplasmic reticulum] + KLMA_30512_M8_COP_coated [endoplasmic reticulum]. KLMA_30512_M8_COPII_TransM_ERGL1B_sec_Sec12p_Sar1p_Sec23p_Sec24p_Bet1p_Bos1p_complex Pre budding complex forming for soluble proteins, no gene assigned.
- KLMA_30512_M8_COP_coated [endoplasmic reticulum] -> KLMA 30512 M8 COP coated [cytoplasm]. KLMA_30512_M8_COPII_common_ERGLA_Sec12p_Sar1p_Sec23p_Sec24p_Erv29p COPII formation, no gene assigned.
- H2O [cytoplasm] + GTP [cytoplasm] + KLMA 30512 M8 COP coated [cytoplasm] -> H+ [cytoplasm] + phosphate [cytoplasm] + GDP [cytoplasm] + KLMA 30512 M8[Golgi] [Golgi]. KLMA_30512_M8_COPII_common_ERGLA_Ypt1p_Uso1p_bug1p_Bet3p_Bet5p_Trs20p_Trs23p_Trs31p_Trs33p COPII fusion, no gene assigned.
- 8 H2O[endoplasmic reticulum] + 8 ATP [endoplasmic reticulum] + KLMA_30512_M9 [endoplasmic reticulum] -> 8 H+[endoplasmic reticulum] + 8 phosphate [endoplasmic reticulum] + 8 ADP [endoplasmic reticulum] + KLMA_30512_M9_misf [endoplasmic reticulum]. KLMA 30512 M9 ERAD misfold sec Kar2p complex, no gene assigned.
- H2O[endoplasmic reticulum] + KLMA_30512_M9_misf_G1 [endoplasmic reticulum] -> D-mannose [endoplasmic reticulum] + KLMA_30512_M9_misf_G2 [endoplasmic reticulum]. KLMA_30512_M9_ER demanosylation_s_ERAD3A_sec_Mns1p_complex, no gene assigned.
- H2O[endoplasmic reticulum] + KLMA_30512_M9_misf_G2 [endoplasmic reticulum] -> D-mannose [endoplasmic reticulum] + KLMA_30512_M9_misf_G3 [endoplasmic reticulum]. KLMA_30512_M9_ERNG_FL_NG_Htm1p_Pdi1P complex ER demanosylation, no gene assigned.
- 80 H2O[endoplasmic reticulum] + 80 ATP [endoplasmic reticulum] + KLMA_30512_M9_misf2 [endoplasmic reticulum] -> 80 H+[endoplasmic reticulum] + 80 phosphate [endoplasmic reticulum] + 80 ADP [endoplasmic reticulum] + KLMA_30512_M9_misfolding_acc [endoplasmic reticulum]. KLMA 30512 M9 cycle accumulation sec acc kar2p complex, no gene assigned.
- H2O[endoplasmic reticulum] + KLMA_40137_G3M9 [endoplasmic reticulum] -> D-glucose[endoplasmic reticulum] + KLMA_40137_G2M9 [endoplasmic reticulum]. KLMA_40137_ERNG_FLI_NG_Cwh41p_complex ER Glycan trimming I, no gene assigned.
- H2O[endoplasmic reticulum] + KLMA_40137_G2M9 [endoplasmic reticulum] -> D-glucose[endoplasmic reticulum] + KLMA_40137_G1M9 [endoplasmic reticulum]. KLMA_40137_ERNG_FLII_NG_Rot2p_complex ER Glycan trimming II, no gene assigned.
- H2O[endoplasmic reticulum] + KLMA_40137_G1M9 [endoplasmic reticulum] -> D-glucose[endoplasmic reticulum] + KLMA_40137_M9 [endoplasmic reticulum]. KLMA_40137_ERNG_FLIII_NG_Rot2p_complex ER Glycan trimming III, no gene assigned.
- H2O[endoplasmic reticulum] + KLMA_40137_M9 [endoplasmic reticulum] -> D-mannose [endoplasmic reticulum] + KLMA_40137_M8 [endoplasmic reticulum]. KLMA_40137_ERNG_FLIV_NG_Mns1p_complex ER demanosylation I, no gene assigned.
- H2O[endoplasmic reticulum] + GTP [endoplasmic reticulum] + KLMA_40137_M8 [endoplasmic reticulum] -> H+[endoplasmic reticulum] + GDP [endoplasmic reticulum] + phosphate [endoplasmic reticulum] + KLMA_40137_M8_COP_coated [endoplasmic reticulum]. KLMA_40137_M8_COPII_TransM_ERGL1B_sec_Sec12p_Sar1p_Sec23p_Sec24p_Bet1p_Bos1p_complex Pre budding complex forming for soluble proteins, no gene assigned.
- KLMA_40137_M8_COP_coated [endoplasmic reticulum] -> KLMA 40137 M8 COP coated [cytoplasm]. KLMA_40137_M8_COPII_common_ERGLA_Sec12p_Sar1p_Sec23p_Sec24p_Erv29p COPII formation, no gene assigned.
- H2O [cytoplasm] + GTP [cytoplasm] + KLMA 40137 M8 COP coated [cytoplasm] -> H+ [cytoplasm] + phosphate [cytoplasm] + GDP [cytoplasm] + KLMA 40137 M8[Golgi] [Golgi]. KLMA_40137_M8_COPII_common_ERGLA_Ypt1p_Uso1p_bug1p_Bet3p_Bet5p_Trs20p_Trs23p_Trs31p_Trs33p COPII fusion, no gene assigned.
- 15 H2O[endoplasmic reticulum] + 15 ATP [endoplasmic reticulum] + KLMA_40137_M9 [endoplasmic reticulum] -> 15 H+[endoplasmic reticulum] + 15 phosphate [endoplasmic reticulum] + 15 ADP [endoplasmic reticulum] + KLMA_40137_M9_misf [endoplasmic reticulum]. KLMA 40137 M9 ERAD misfold sec Kar2p complex, no gene assigned.
- H2O[endoplasmic reticulum] + KLMA_40137_M9_misf_G1 [endoplasmic reticulum] -> D-mannose [endoplasmic reticulum] + KLMA_40137_M9_misf_G2 [endoplasmic reticulum]. KLMA_40137_M9_ER demanosylation_s_ERAD3A_sec_Mns1p_complex, no gene assigned.
- H2O[endoplasmic reticulum] + KLMA_40137_M9_misf_G2 [endoplasmic reticulum] -> D-mannose [endoplasmic reticulum] + KLMA_40137_M9_misf_G3 [endoplasmic reticulum]. KLMA_40137_M9_ERNG_FL_NG_Htm1p_Pdi1P complex ER demanosylation, no gene assigned.
- 150 H2O[endoplasmic reticulum] + 150 ATP [endoplasmic reticulum] + KLMA_40137_M9_misf2 [endoplasmic reticulum] -> 150 H+[endoplasmic reticulum] + 150 phosphate [endoplasmic reticulum] + 150 ADP [endoplasmic reticulum] + KLMA_40137_M9_misfolding_acc [endoplasmic reticulum]. KLMA 40137 M9 cycle accumulation sec acc kar2p complex, no gene assigned.
- 4 H2O[endoplasmic reticulum] + 4 ATP [endoplasmic reticulum] + KLMA_40289 [endoplasmic reticulum] -> 4 H+[endoplasmic reticulum] + 4 phosphate [endoplasmic reticulum] + 4 ADP [endoplasmic reticulum] + KLMA_40289_misf [endoplasmic reticulum]. KLMA 40289 ERAD misfold sec Kar2p complex, no gene assigned.
- 40 H2O[endoplasmic reticulum] + 40 ATP [endoplasmic reticulum] + KLMA_40289_misf2 [endoplasmic reticulum] -> 40 H+[endoplasmic reticulum] + 40 phosphate [endoplasmic reticulum] + 40 ADP [endoplasmic reticulum] + KLMA_40289_misfolding_acc [endoplasmic reticulum]. KLMA 40289 cycle accumulation sec acc kar2p complex, no gene assigned.
- H2O[endoplasmic reticulum] + GTP [endoplasmic reticulum] + KLMA_40289 [endoplasmic reticulum] -> H+[endoplasmic reticulum] + GDP [endoplasmic reticulum] + phosphate [endoplasmic reticulum] + KLMA_40289_COP_coated [endoplasmic reticulum]. KLMA_40289_s_COPII_normal_ERGL1A_sec_Sec12p_Sar1p_Sec23p_Sec24p_Erv29p_Bet1p_Bos1p_complex Pre budding complex forming for soluble proteins, no gene assigned.
- KLMA_40289_COP_coated [endoplasmic reticulum] -> KLMA 40289 COP coated [cytoplasm]. KLMA_40289_COPII_common_ERGLA_Sec12p_Sar1p_Sec23p_Sec24p_Erv29p COPII formation, no gene assigned.
- H2O [cytoplasm] + GTP [cytoplasm] + KLMA 40289 COP coated [cytoplasm] -> H+ [cytoplasm] + phosphate [cytoplasm] + GDP [cytoplasm] + KLMA_40289[Golgi] [Golgi]. KLMA_40289_COPII_common_ERGLA_Ypt1p_Uso1p_bug1p_Bet3p_Bet5p_Trs20p_Trs23p_Trs31p_Trs33p COPII fusion, no gene assigned.
- 4 H2O[endoplasmic reticulum] + 4 ATP [endoplasmic reticulum] + KLMA_40448 [endoplasmic reticulum] -> 4 H+[endoplasmic reticulum] + 4 phosphate [endoplasmic reticulum] + 4 ADP [endoplasmic reticulum] + KLMA_40448_misf [endoplasmic reticulum]. KLMA 40448 ERAD misfold sec Kar2p complex, no gene assigned.
- 40 H2O[endoplasmic reticulum] + 40 ATP [endoplasmic reticulum] + KLMA_40448_misf2 [endoplasmic reticulum] -> 40 H+[endoplasmic reticulum] + 40 phosphate [endoplasmic reticulum] + 40 ADP [endoplasmic reticulum] + KLMA_40448_misfolding_acc [endoplasmic reticulum]. KLMA 40448 cycle accumulation sec acc kar2p complex, no gene assigned.
- H2O[endoplasmic reticulum] + GTP [endoplasmic reticulum] + KLMA_40448 [endoplasmic reticulum] -> H+[endoplasmic reticulum] + GDP [endoplasmic reticulum] + phosphate [endoplasmic reticulum] + KLMA_40448_COP_coated [endoplasmic reticulum]. KLMA_40448_s_COPII_normal_ERGL1A_sec_Sec12p_Sar1p_Sec23p_Sec24p_Erv29p_Bet1p_Bos1p_complex Pre budding complex forming for soluble proteins, no gene assigned.
- KLMA_40448_COP_coated [endoplasmic reticulum] -> KLMA 40448 COP coated [cytoplasm]. KLMA_40448_COPII_common_ERGLA_Sec12p_Sar1p_Sec23p_Sec24p_Erv29p COPII formation, no gene assigned.
- H2O [cytoplasm] + GTP [cytoplasm] + KLMA 40448 COP coated [cytoplasm] -> H+ [cytoplasm] + phosphate [cytoplasm] + GDP [cytoplasm] + KLMA_40448[Golgi] [Golgi]. KLMA_40448_COPII_common_ERGLA_Ypt1p_Uso1p_bug1p_Bet3p_Bet5p_Trs20p_Trs23p_Trs31p_Trs33p COPII fusion, no gene assigned.
- 4 H2O[endoplasmic reticulum] + KLMA_40481_OG_M1_G3M9 [endoplasmic reticulum] -> 4 D-glucose[endoplasmic reticulum] + KLMA_40481_OG_M1_G2M9 [endoplasmic reticulum]. KLMA_40481_OG_M1_ERNG_FLI_NG_Cwh41p_complex ER Glycan trimming I, no gene assigned.
- 4 H2O[endoplasmic reticulum] + KLMA_40481_OG_M1_G2M9 [endoplasmic reticulum] -> 4 D-glucose[endoplasmic reticulum] + KLMA_40481_OG_M1_G1M9 [endoplasmic reticulum]. KLMA_40481_OG_M1_ERNG_FLII_NG_Rot2p_complex ER Glycan trimming II, no gene assigned.
- 4 H2O[endoplasmic reticulum] + KLMA_40481_OG_M1_G1M9 [endoplasmic reticulum] -> 4 D-glucose[endoplasmic reticulum] + KLMA_40481_OG_M1_M9 [endoplasmic reticulum]. KLMA_40481_OG_M1_ERNG_FLIII_NG_Rot2p_complex ER Glycan trimming III, no gene assigned.
- 4 H2O[endoplasmic reticulum] + KLMA_40481_OG_M1_M9 [endoplasmic reticulum] -> 4 D-mannose [endoplasmic reticulum] + KLMA_40481_OG_M1_M8 [endoplasmic reticulum]. KLMA_40481_OG_M1_ERNG_FLIV_NG_Mns1p_complex ER demanosylation I, no gene assigned.
- H2O[endoplasmic reticulum] + GTP [endoplasmic reticulum] + KLMA_40481_OG_M1_M8 [endoplasmic reticulum] -> H+[endoplasmic reticulum] + GDP [endoplasmic reticulum] + phosphate [endoplasmic reticulum] + KLMA_40481_OG_M1_M8_COP_coated [endoplasmic reticulum]. KLMA_40481_OG_M1_M8_s_COPII_normal_ERGL1A_sec_Sec12p_Sar1p_Sec23p_Sec24p_Erv29p_Bet1p_Bos1p_complex Pre budding complex forming for soluble proteins, no gene assigned.
- KLMA_40481_OG_M1_M8_COP_coated [endoplasmic reticulum] -> KLMA 40481 OG M1 M8 COP coated [cytoplasm]. KLMA_40481_OG_M1_M8_COPII_common_ERGLA_Sec12p_Sar1p_Sec23p_Sec24p_Erv29p COPII formation, no gene assigned.
- H2O [cytoplasm] + GTP [cytoplasm] + KLMA 40481 OG M1 M8 COP coated [cytoplasm] -> H+ [cytoplasm] + phosphate [cytoplasm] + GDP [cytoplasm] + KLMA 40481 OG M1 M8[Golgi] [Golgi]. KLMA_40481_OG_M1_M8_COPII_common_ERGLA_Ypt1p_Uso1p_bug1p_Bet3p_Bet5p_Trs20p_Trs23p_Trs31p_Trs33p COPII fusion, no gene assigned.
- 20 H2O[endoplasmic reticulum] + 20 ATP [endoplasmic reticulum] + KLMA_40481_OG_M1_M9 [endoplasmic reticulum] -> 20 H+[endoplasmic reticulum] + 20 phosphate [endoplasmic reticulum] + 20 ADP [endoplasmic reticulum] + KLMA_40481_OG_M1_M9_misf [endoplasmic reticulum]. KLMA 40481 OG M1 M9 ERAD misfold sec Kar2p complex, no gene assigned.
- 4 H2O[endoplasmic reticulum] + KLMA_40481_OG_M1_M9_misf_G1 [endoplasmic reticulum] -> 4 D-mannose [endoplasmic reticulum] + KLMA_40481_OG_M1_M9_misf_G2 [endoplasmic reticulum]. KLMA_40481_OG_M1_M9_ER demanosylation_s_ERAD3A_sec_Mns1p_complex, no gene assigned.

Subsystem: Transport